iRno_heart (BonnieDougherty/Cardiotoxicity): genome-scale metabolic model of an organism or community that the file does not name
File iRno_heart.mat in the GitHub repository BonnieDougherty/Cardiotoxicity.

The model has 8336 reactions, 5627 metabolites and 2325 genes. Metabolites by compartment: cytosol 2474, mitochondrion 722, compartment s 632, endoplasmic reticulum 606, compartment l 403, compartment p 375, Golgi apparatus 294, nucleus 121.

Subsystems (reactions, genes):
- Transport: 2775, 436
- Fatty acid metabolism: 548, 97
- Exchange: 495, 1
- Beta oxidation of fatty acids: 326, 38
- Eicosanoid metabolism: 257, 122
- Proteoglycan metabolism: 255, 95
- Aromatic amino acid metabolism: 242, 136
- Sphingolipid metabolism: 214, 106
- Steroid metabolism: 191, 101
- Central carbon metabolism: 185, 171
- Cholesterol-ester metabolism: 183, 5
- Bile acid metabolism: 181, 55
- Miscellaneous: 179, 246
- Glycerolipid metabolism: 173, 122
- Vitamin B metabolism: 156, 109
- Biomass: 143, 27
- Glycan metabolism: 140, 86
- Xenobiotics metabolism: 131, 73
- Inositol phosphate metabolism: 125, 128
- Nucleotide metabolism: 124, 133
- Arachidonic acid metabolism: 117, 68
- Purine metabolism: 108, 111
- Arginine and proline metabolism: 98, 62
- Omega-6 fatty acid metabolism: 95, 61
- Vitamin A metabolism: 86, 43
- Carbohydrate metabolism: 81, 85
- Omega-3 fatty acid metabolism: 76, 55
- Pyrimidine metabolism: 71, 74
- Cysteine and methionine metabolism: 70, 65
- Glycine serine and threonine metabolism: 60, 55
- Cholesterol metabolism: 57, 31
- Vitamin E metabolism: 48, 7
- Valine leucine and isoleucine metabolism: 44, 45
- Alanine aspartate and glutamate metabolism: 39, 40
- Electron transport chain: 34, 43
- Vitamin C metabolism: 34, 26
- Vitamin D metabolism: 33, 10
- Lysine metabolism: 32, 27
- Protein metabolism: 31, 49
- Pentose phosphate pathway: 25, 30
- Porphyrin metabolism: 22, 21
- Serotonin and melatonin biosynthesis: 20, 30
- Glutathione metabolism: 17, 22
- beta-Alanine metabolism: 13, 19
- Reactions with no subsystem: 2, 26